Lactobacillus mindensis DSM 14500 (Tjmoutinho/Lactobacillus): genome-scale metabolic model of Companilactobacillus mindensis
File 1423770.3.xml in the GitHub repository Tjmoutinho/Lactobacillus.

The model has 926 reactions, 1013 metabolites and 486 genes. Metabolites by compartment: cytosol 913, extracellular 100.
The model file names no subsystems; reactions are grouped by the subsystem or pathway that their identifiers have in BiGG, VMH, KEGG or MetaCyc, so a group may be only a fragment of its pathway.

Subsystems (reactions, genes):
- Reactions with no subsystem: 248, 192
- Transport: 104, 87
- Exchange and demand reactions: 101, 0
- Purine metabolism: 42, 37
- Pyrimidine metabolism: 32, 33
- Glycolysis / Gluconeogenesis: 19, 31
- Arginine and proline metabolism: 18, 13
- Glycine, serine and threonine metabolism: 18, 23
- Porphyrin and chlorophyll metabolism: 16, 3
- Amino sugar and nucleotide sugar metabolism: 12, 11
- Pantothenate and CoA biosynthesis: 11, 7
- One carbon pool by folate: 11, 8
- Pentose phosphate pathway: 11, 13
- Alanine, aspartate and glutamate metabolism: 9, 10
- Terpenoid backbone biosynthesis: 9, 7
- Pyruvate metabolism: 9, 13
- Propanoate metabolism: 8, 11
- Nicotinate and nicotinamide metabolism: 8, 7
- Peptidoglycan biosynthesis: 7, 5
- Galactose metabolism: 7, 7
- Lysine biosynthesis: 7, 4
- Cysteine and methionine metabolism: 7, 8
- Glycerophospholipid metabolism: 7, 5
- Vitamin B6 metabolism: 7, 5
- Fructose and mannose metabolism: 7, 7
- Naphthalene degradation: 7, 5
- Ubiquinone and other terpenoid-quinone biosynthesis: 7, 3
- Primary bile acid biosynthesis: 6, 4
- Fatty acid elongation: 6, 1
- Anthocyanin biosynthesis: 6, 1
- Starch and sucrose metabolism: 6, 8
- Phenylalanine, tyrosine and tryptophan biosynthesis: 5, 5
- Pentose and glucuronate interconversions: 5, 8
- Glyoxylate and dicarboxylate metabolism: 5, 5
- Thiamine metabolism: 5, 4
- Folate biosynthesis: 4, 2
- Histidine metabolism: 4, 4
- Retinol metabolism: 4, 5
- Valine, leucine and isoleucine degradation: 4, 2
- Glutathione metabolism: 4, 4
- Methane metabolism: 3, 6
- Citrate cycle (TCA cycle): 3, 2
- Geraniol degradation: 3, 1
- Riboflavin metabolism: 3, 2
- Carbon fixation in photosynthetic organisms: 3, 3
- Isoquinoline alkaloid biosynthesis: 3, 1
- Streptomycin biosynthesis: 3, 3
- Drug metabolism - cytochrome P450: 3, 4
- Tryptophan metabolism: 3, 2
- Fatty acid biosynthesis: 3, 3
- D-Glutamine and D-glutamate metabolism: 3, 3
- Limonene and pinene degradation: 2, 1
- glycerol-3-phosphate to cytochrome bo oxidase electron transfer: 2, 1
- Taurine and hypotaurine metabolism: 2, 4
- Inositol phosphate metabolism: 2, 1
- Fatty Acid Degradation: 2, 5
- Steroid biosynthesis: 2, 1
- Sphingolipid metabolism: 2, 3
- Arachidonic acid metabolism: 2, 1
- Ether lipid metabolism: 2, 1
- Polycyclic aromatic hydrocarbon degradation: 2, 1
- Lysine degradation: 2, 1
- Chloroalkane and chloroalkene degradation: 2, 4
- Butanoate metabolism: 2, 4
- D-Alanine metabolism: 2, 2
- Carotenoid biosynthesis: 2, 2
- Glycerolipid metabolism: 2, 6
- Benzoate degradation: 2, 1
- long-chain fatty acid activation: 2, 3
- Drug metabolism - other enzymes: 2, 2
- glycine betaine biosynthesis IV (from glycine): 2, 0
- superpathway of chorismate metabolism: 2, 0
- S-adenosyl-L-methionine cycle I: 1, 1
- (aminomethyl)phosphonate degradation: 1, 1
- Phosphonate and phosphinate metabolism: 1, 1
- pyruvate fermentation to opines: 1, 2
- Phenylalanine metabolism: 1, 1
- poly(ribitol phosphate) wall teichoic acid biosynthesis I (B. subtilis): 1, 1
- fructan biosynthesis: 1, 1
- glycerol degradation I: 1, 2
- citrate lyase activation: 1, 1
- Clavulanic acid biosynthesis: 1, 2
- Synthesis and degradation of ketone bodies: 1, 1
- 1,3-propanediol biosynthesis (engineered): 1, 1
- Lipoic acid metabolism: 1, 1
- Flavone and flavonol biosynthesis: 1, 1
- rubber biosynthesis: 1, 1
- beta-Alanine metabolism: 1, 1
- Nitrogen metabolism: 1, 1
- sophoraflavanone G biosynthesis: 1, 1
- glycerol degradation V: 1, 3
- heterolactic fermentation: 1, 2
- ATP biosynthesis: 1, 5
- Lipopolysaccharide biosynthesis: 1, 1
- superpathway of methylglyoxal degradation: 1, 3
- Cyanoamino acid metabolism: 1, 1
- Metabolism of xenobiotics by cytochrome P450: 1, 4
- Ascorbate and aldarate metabolism: 1, 1
- Glycosphingolipid biosynthesis - ganglio series: 1, 1
- L-lysine biosynthesis V: 1, 1
- Atrazine degradation: 1, 2
- superpathway of cytosolic glycolysis (plants), pyruvate dehydrogenase and TCA cycle: 1, 1
- C5-Branched dibasic acid metabolism: 1, 1
- Tyrosine metabolism: 1, 4
- sedoheptulose bisphosphate bypass: 1, 2
- pentose phosphate pathway (oxidative branch) I: 1, 1
- superpathway of pentose and pentitol degradation: 1, 2
- L-isoleucine degradation I: 1, 0
- enterobacterial common antigen biosynthesis: 1, 0
- L-leucine degradation I: 1, 0

Biomass reaction GramPositiveBiomass auto biomass: 41.2914 ATP + 0.00793966 NAD + 0.00793966 NADP + 0.00793966 CoA + 0.00793966 FAD + 0.00793966 Pyridoxal phosphate + 0.00793966 S-Adenosyl-L-methionine + 0.261005 L-Glutamate + 0.00793966 Heme + 0.00793966 Mn2+ + 0.409331 Glycine + 0.00793966 Zn2+ + 0.267561 L-Alanine + 0.0424026 GTP + 0.323695 L-Lysine + 0.148326 L-Aspartate + 0.00793966 GSH + 0.00793966 Sulfate + 0.193398 L-Arginine + 0.0261242 CTP + 0.261005 L-Glutamine + 0.216753 L-Serine + 0.00793966 TPP + 0.00793966 Cu2+ + 0.113498 L-Methionine + 0.0282247 UTP + 0.00793966 Ca2+ + 0.0544956 L-Tryptophan + 0.176189 L-Phenylalanine + 41.257 H+ + 0.11104 L-Tyrosine + 0.056954 L-Cysteine + 0.00793966 Tetrahydrofolate + 0.00793966 Cl- + 0.34746 L-Leucine + 0.0166125 dATP + 0.00793966 Putrescine + 0.0819482 L-Histidine + 0.161028 L-Proline + 0.148326 L-Asparagine + 0.00793966 Co2+ + 0.307716 L-Valine + 0.186842 L-Threonine + 0.00793966 Calomide + 0.00793966 10-Formyltetrahydrofolate + 0.00793966 K+ + 0.00793966 Riboflavin + 0.0102642 dGTP + 0.00793966 Mg + 0.00793966 Spermidine + 0.270429 L-Isoleucine + 0.00793966 5-Methyltetrahydrofolate + 0.0102642 dCTP + 0.0166125 TTP + 0.00793966 Siroheme + 0.00180606 Bactoprenyl diphosphate + 0.00793966 Fe2+ + 0.00793966 fe3 + 0.00180606 tcam + 0.00793966 ACP + 0.00793966 2-Demethylmenaquinone 8 + 0.00793966 Menaquinone 8 + 0.00858713 phosphatidylethanolamine dioctadecanoyl + 0.00858713 Phosphatidylglycerol dioctadecanoyl + 0.00793966 Ubiquinone-8 + 0.00180606 Peptidoglycan polymer (n subunits) + 0.00180606 glycerol teichoic acid (n=45), linked, unsubstituted + 0.00180606 glycerol teichoic acid (n=45), linked, D-ala substituted + 0.00180606 glycerol teichoic acid (n=45), linked, glucose substituted + 0.00858713 Diisoheptadecanoylphosphatidylethanolamine + 0.00858713 Dianteisoheptadecanoylphosphatidylethanolamine + 0.00858713 Diisoheptadecanoylphosphatidylglycerol + 0.00858713 Dianteisoheptadecanoylphosphatidylglycerol + 0.00180606 Stearoyllipoteichoic acid (n=24), linked, unsubstituted + 0.00180606 Isoheptadecanoyllipoteichoic acid (n=24), linked, unsubstituted + 0.00180606 Anteisoheptadecanoyllipoteichoic acid (n=24), linked, unsubstituted + 0.00180606 Stearoyllipoteichoic acid (n=24), linked, glucose substituted + 0.00180606 Isoheptadecanoyllipoteichoic acid (n=24), linked, glucose substituted + 0.00180606 Anteisoheptadecanoyllipoteichoic acid (n=24), linked, glucose substituted + 0.00180606 Stearoyllipoteichoic acid (n=24), linked, N-acetyl-D-glucosamine + 0.00180606 Isoheptadecanoyllipoteichoic acid (n=24), linked, N-acetyl-D-glucosamine + 0.00180606 Anteisoheptadecanoyllipoteichoic acid (n=24), linked, N-acetyl-D-glucosamine + 0.00180606 Stearoyllipoteichoic acid (n=24), linked, D-alanine substituted + 0.00180606 Isoheptadecanoyllipoteichoic acid (n=24), linked, D-alanine substituted + 0.00180606 Anteisoheptadecanoyllipoteichoic acid (n=24), linked, D-alanine substituted + 0.00858713 Stearoylcardiolipin (B. subtilis) + 0.00858713 Isoheptadecanoylcardiolipin (B. subtilis) + 0.00858713 Anteisoheptadecanoylcardiolipin (B. subtilis) + Protein biosynthesis + DNA replication + RNA transcription => 45.354 H2O + 41.257 ADP + 41.2491 Phosphate + 0.1849 PPi + 0.00793966 Dimethylbenzimidazole + 0.00793966 Cobinamide + Biomass + 0.00793966 apo-ACP + 0.00722423 Peptidoglycan polymer (n-1 subunits)